Cardiolipin Biosynthesis CL(10:0/14:1(11Z)/22:1(9Z)/22:1(11Z)) (SMP0003689, PW004487)

Organism: Saccharomyces cerevisiae
Category: Metabolic

Summary:
The biosynthesis of cardiolipin (CL) begins in the endoplasmic reticulum. Glycerone phosphate interacts with an NADPH resulting in the release of NADP and glycerol 3-phosphate. Glycerol 3-phosphate reacts with glycerol-3-phosphate O-acyltransferase resulting in the release of 1-acyl-sn-glycerol 3-phosphate (lysophosphatidic acid or LysoPA). The resulting compound reacts with an acyl-CoA via lysophosphatidate acyltransferase, resulting in the release of a phosphatidic acid (PA or 1,2-diacyl-sn-glycerol 3-phosphate). Phosphatidic acid is transported to the mitochondrial outer membrane. Once in, it gets transported into the mitochondrial inner membrane. The phosphatidic acid reacts with cytidine triphosphate through a phosphatidate cytidyltransferase resulting in the release of a CDP-diacylglycerol (CDP-DG). The resulting compound reacts with a glycerol 3-phosphate through a CDP-diacylglycerol-glycerol-3-phosphate 3-phosphatidyltransferase resulting in the release of cytidine monophosphate and phosphatidylglycerophosphate (PGP). PGP reacts with phosphatidylglycerophosphatase GEP4 resulting in the release of phosphatidylglycerol (PG). PG reacts with a CDP-DG through a cardiolipin synthase resulting in the release of CL and cytidine monophosphate. Cardiolipin remodelling begins with the removal of an acyl chain to form 1-monolysocardiolipin (1-MLCL) via the lipase Cld1p. This is followed by the enzyme Taz1p transferring an acyl chain from a phospholipid (e.g. phosphatidylcholine) to reform cardiolipin.

Reactions and transport:
1. Hydrogen Ion + Glycerone phosphate + NADPH => NADP + Glycerol 3-phosphate
2. (2E)-Hexadecenoyl-CoA + Glycerol 3-phosphate => Coenzyme A + 1-palmitoylglycerol 3-phosphate; catalyst: Glycerol-3-phosphate O-acyltransferase (GPT2, SCT1)
3. Palmityl-CoA + 1-palmitoylglycerol 3-phosphate => Coenzyme A + PA(10:0/14:1(11Z)); catalyst: oleoyl-CoA: lysophosphatidate acyltransferase (LOA1, ALE1, TGL4, SLC1, TGL5)
4. Transport: PA(10:0/14:1(11Z)) [Endoplasmic Reticulum] => PA(10:0/14:1(11Z)) [Mitochondrial Outer Membrane]; transporter: ERMES COMPLEX (MMM1, MDM12, MDM10, MDM34)
5. Transport: PA(10:0/14:1(11Z)) [Mitochondrial Outer Membrane] => PA(10:0/14:1(11Z)) [Inner Membrane]; transporter: Ups1/Mdm35p heterodimer (UPS1, MDM35)
6. Cytidine triphosphate + Hydrogen Ion + PA(10:0/14:1(11Z)) => CDP-DG(10:0/14:1(11Z)) + Pyrophosphate; catalyst: Phosphatidate cytidylyltransferase (CDS1, TAM41); EC 2.7.7.41
7. CDP-DG(10:0/14:1(11Z)) + Glycerol 3-phosphate => Cytidine monophosphate + PGP(16:0/16:0) + Hydrogen Ion; catalyst: CDP-diacylglycerol--glycerol-3-phosphate 3-phosphatidyltransferase (PGS1); EC 2.7.8.5
8. Water + PGP(16:0/16:0) => PG(16:0/16:0) + Phosphate; catalyst: Phosphatidylglycerophosphatase GEP4, mitochondrial (GEP4); EC 3.1.3.27
9. PG(16:0/16:0) + CDP-DG(16:0/16:0) => Cytidine monophosphate + CL(10:0/14:1(11Z)/22:1(9Z)/22:1(11Z)) + Hydrogen Ion; catalyst: Cardiolipin synthase (CMP-forming) (CRD1); EC 2.7.8.41
10. CL(10:0/14:1(11Z)/22:1(9Z)/22:1(11Z)) => CL(10:0/14:1(11Z)/22:1(9Z)/22:1(11Z)) (the change is not specified)
11. CL(10:0/14:1(11Z)/22:1(9Z)/22:1(11Z)) => 1-MLCL(0:0/16:0/16:0/16:0); catalyst: lipase Cldp1 (CENPK1137D_3078)
12. 1-MLCL(0:0/16:0/16:0/16:0) => 2-MLCL(16:0/16:0/16:0/0:0)
13. 2-MLCL(16:0/16:0/16:0/0:0) => 2-MLCL(16:0/16:0/16:0/0:0) (the change is not specified)
14. 2-MLCL(16:0/16:0/16:0/0:0) => CL(10:0/14:1(11Z)/22:1(9Z)/22:1(11Z)); catalyst: transacylase Taz1p (CENPK1137D_1833)

Proteins:
Glycerol-3-phosphate O-acyltransferase 2 (GPT2, P36148); Glycerol-3-phosphate O-acyltransferase 1 (SCT1, P32784); acyl-CoA:lyso-phospholipid acyltransferase (ALE1, Q08548); Probable 1-acyl-sn-glycerol-3-phosphate acyltransferase (SLC1, P33333); Lipase 4 (TGL4, P36165); Lysophosphatidic acid:oleoyl-CoA acyltransferase 1 (LOA1, Q06508); Lipase 5 (TGL5, Q12043); CDP-diacylglycerol--glycerol-3-phosphate 3-phosphatidyltransferase (PGS1, P25578); Phosphatidate cytidylyltransferase, mitochondrial (TAM41, P53230); Phosphatidylglycerophosphatase GEP4, mitochondrial (GEP4, P38812); Protein UPS1, mitochondrial (UPS1, Q05776); Mitochondrial distribution and morphology protein 34 (MDM34, P53083); Phosphatidate cytidylyltransferase (CDS1, P38221); Mitochondrial distribution and morphology protein 35 (MDM35, O60200); Maintenance of mitochondrial morphology protein 1 (MMM1, P41800); Mitochondrial distribution and morphology protein 10 (MDM10, P18409); Mitochondrial distribution and morphology protein 12 (MDM12, Q92328); Cardiolipin synthase (CMP-forming) (CRD1, Q07560); lipase Cldp1 (CENPK1137D_3078, N1P9W4); transacylase Taz1p (CENPK1137D_1833, N1NWI7)

Metabolites:
(2E)-Hexadecenoyl-CoA; 1-MLCL(0:0/16:0/16:0/16:0); 1-palmitoylglycerol 3-phosphate; 2-MLCL(16:0/16:0/16:0/0:0); CDP-DG(10:0/14:1(11Z)); CDP-DG(16:0/16:0); CL(10:0/14:1(11Z)/22:1(9Z)/22:1(11Z)); Coenzyme A; Cytidine monophosphate; Cytidine triphosphate; Glycerol 3-phosphate; Glycerone phosphate; Hydrogen Ion; NADP; NADPH; PA(10:0/14:1(11Z)); PG(16:0/16:0); PGP(16:0/16:0); Palmityl-CoA; Phosphate; Pyrophosphate; Water